GCA_003315195.1 (dienerlab/2026_strain_course): ethanolamine utilization
Organism: an organism or community that the file does not name
3 reactions and 2 genes.

1. acetaldehyde:NAD+ oxidoreductase (CoA-acetylating) (rxn00171_c0), EC 1.2.1.10
   NAD + CoA + Acetaldehyde <-> H+ + NADH + Acetyl-CoA  (cytosol)

2. Glycerol:NAD+ oxidoreductase (rxn00763_c0), EC 1.1.1.21
   NAD + Glycerol <-> H+ + NADH + D-Glyceraldehyde  (cytosol)
   Genes: QNRV01000016_1_46 or QNRV01000022_1_28

3. butanal:NAD+ oxidoreductase (CoA-acylating) (rxn00869_c0), EC 1.2.1.10
   NAD + CoA + Butanal <-> H+ + NADH + Butyryl-CoA  (cytosol)